Phenylpropanoid biosynthesis in Helicobacter pylori Hp P 26
Subsystem of AGORA2 Helicobacter pylori Hp P 26, a genome-scale metabolic model of Helicobacter pylori Hp P 26, version 2.01. It holds 4 reactions and 2 genes.
Reactions are grouped by the subsystem they have in other AGORA2 strains.

reaction | equation | compartment | EC | gene rule | PMID
Coniferyl aldehyde:NADP oxidoreductase | Coniferaldehyde + H2O + NADP+ <-> Ferulate + 2 H+ + NADPH | cytoplasm | - | AYS55_RS01575 or WP_000418340.1 | -
Coniferyl aldehyde:NAD oxidoreductase | Coniferaldehyde + H2O + NAD+ <-> Ferulate + 2 H+ + NADH | cytoplasm | - | WP_000418340.1 or AYS55_RS01575 | -
sinapoyl aldehyde:NADP oxidoreductase | H2O + NADP+ + Sinapaldehyde <-> 2 H+ + NADPH + Sinapate | cytoplasm | - | WP_000418340.1 or AYS55_RS01575 | -
sinapoyl aldehyde:NAD oxidoreductase | H2O + NAD+ + Sinapaldehyde <-> 2 H+ + NADH + Sinapate | cytoplasm | - | AYS55_RS01575 or WP_000418340.1 | -

Genes: AYS55_RS01575, WP_000418340.1